One subsystem of Geobacter sulfurreducens PCA (Dengtongchu/Genome-metabolic-model), a genome-scale metabolic model of Geobacter sulfurreducens PCA: 30 reactions and 26 genes.
The model file names no subsystems; reactions are grouped by the subsystem or pathway that their identifiers have in BiGG, VMH, KEGG or MetaCyc, so a group may be only a fragment of its pathway.

1. L-alanyl-gamma-L-glutamate peptidase, EC 3.4.13.18
   L-alanine-L-glutamate + H2O => L-Alanine + L-Glutamate  (cytosol)
   Genes: AAR33637_1 or AAR33665_1
   Rhea 29335, 29336; MetaNetX MNXR101011

2. Murein D,D-endopeptidase (murein3px4p) (periplasm)
   H2O + Two disacharide linked murein units, tripeptide crosslinked tetrapeptide (A2pm->D-ala) (middle of chain) => Two linked disacharide tetrapeptide and tripeptide murein units (uncrosslinked, middle of chain)  (periplasm)
   Genes: AAR34199_1 or AAR35653_1
   MetaNetX MNXR101435

3. Murein lytic transglycosylase (murein4p3p) (periplasm)
   Two linked disacharide tetrapeptide and tripeptide murein units (uncrosslinked, middle of chain) => N-Acetyl-D-glucosamine(anhydrous)N-Acetylmuramyl-tripeptide + N-Acetyl-D-glucosamine(anhydrous)N-Acetylmuramyl-tetrapeptide  (periplasm)
   Genes: AAR33634_2 or AAR33839_1 or AAR34337_1 or AAR34858_1 or AAR35203_1 or AAR35748_2
   MetaNetX MNXR143246

4. N-Acetyl-D-glucosamine(anhydrous)N-Acetylmuramyl-tripeptide amidase (periplasm)
   N-Acetyl-D-glucosamine(anhydrous)N-Acetylmuramyl-tripeptide + H2O => L-alanine-D-glutamate-meso-2,6-diaminoheptanedioate + N-Acetyl-D-glucosamine(anhydrous)N-Acetylmuramic acid  (periplasm)
   Genes: AAR34911_1 or AAR35198_2
   MetaNetX MNXR95543

5. Tripeptide (LalaDgluMdap) transport via ABC system (periplasm)
   L-alanine-D-glutamate-meso-2,6-diaminoheptanedioate [periplasm] + ATP [cytosol] + H2O [cytosol] => L-alanine-D-glutamate-meso-2,6-diaminoheptanedioate [cytosol] + ADP [cytosol] + H+ [cytosol] + Phosphate [cytosol]
   Genes: AAR34240_1 or (AAR35995_1 and AAR35996_1)
   MetaNetX MNXR94970

6. UDP-N-acetylmuramate:L-alanyl-gamma-D-glutamyl-meso-diaminopimelate ligase
   L-alanine-D-glutamate-meso-2,6-diaminoheptanedioate + ATP + UDP-N-acetylmuramate => ADP + H+ + Phosphate + UDP-N-acetylmuramoyl-L-alanyl-D-gamma-glutamyl-meso-2,6-diaminopimelate  (cytosol)
   MetaNetX MNXR143440

7. GlcNAc-anhMurNAc tripeptide transport in via proton symport (periplasm)
   N-Acetyl-D-glucosamine(anhydrous)N-Acetylmuramyl-tripeptide [periplasm] + H+ [periplasm] => N-Acetyl-D-glucosamine(anhydrous)N-Acetylmuramyl-tripeptide [cytosol] + H+ [cytosol]
   MetaNetX MNXR95545

8. N-Acetyl-D-glucosamine(anhydrous)N-Acetylmuramyl-tripeptide amidase
   N-Acetyl-D-glucosamine(anhydrous)N-Acetylmuramyl-tripeptide + H2O => L-alanine-D-glutamate-meso-2,6-diaminoheptanedioate + N-Acetyl-D-glucosamine(anhydrous)N-Acetylmuramic acid  (cytosol)
   Genes: AAR34911_1 or AAR35198_2
   MetaNetX MNXR95543

9. N-Acetyl-D-glucosamine(anhydrous)N-Acetylmuramyl beta -1,4-N-acetylglucosaminidase
   N-Acetyl-D-glucosamine(anhydrous)N-Acetylmuramic acid + H2O => N-Acetyl-D-glucosamine + 1,6-anhydrous-N-Acetylmuramate  (cytosol)
   Genes: AAR33932_2 or AAR36008_1 or AAR36646_1
   MetaNetX MNXR95550

10. N-acetylglucosamine kinase, EC 2.7.1.59
   N-Acetyl-D-glucosamine + ATP => N-Acetyl-D-glucosamine 6-phosphate + ADP + H+  (cytosol)
   Rhea 17417, 17418; KEGG R01201; MetaNetX MNXR95249

11. 1,6-anhydrous-N-Acetylmuramate kinase
   1,6-anhydrous-N-Acetylmuramate + ATP + H2O => N-acetylmuramate 6-phosphate + ADP + H+  (cytosol)
   MetaNetX MNXR95840

12. N-Acetyl-D-glucosamine(anhydrous)N-Acetylmuramyl-tripeptide beta -1,4-N-acetylglucosaminidase
   N-Acetyl-D-glucosamine(anhydrous)N-Acetylmuramyl-tripeptide + H2O => N-Acetyl-D-glucosamine + 1,6-anhydrous-N-Acetylmuramyl-tripeptide  (cytosol)
   Genes: AAR33932_2 or AAR36008_1 or AAR36646_1
   MetaNetX MNXR95544

13. Anhydrous-N-Acetylmuramyl-tripeptide amidase
   1,6-anhydrous-N-Acetylmuramyl-tripeptide + H2O => L-alanine-D-glutamate-meso-2,6-diaminoheptanedioate + 1,6-anhydrous-N-Acetylmuramate  (cytosol)
   Genes: AAR34911_1 or AAR35198_2
   MetaNetX MNXR95792

14. N-Acetyl-D-glucosamine(anhydrous)N-Acetylmuramyl-tetrapeptide amidase (periplasm)
   N-Acetyl-D-glucosamine(anhydrous)N-Acetylmuramyl-tetrapeptide + H2O => L-alanine-D-glutamate-meso-2,6-diaminoheptanedioate-D-alanine + N-Acetyl-D-glucosamine(anhydrous)N-Acetylmuramic acid  (periplasm)
   Genes: AAR34911_1 or AAR35198_2
   MetaNetX MNXR95546

15. Tetrapeptide L,D-carboxypeptidase (periplasm)
   L-alanine-D-glutamate-meso-2,6-diaminoheptanedioate-D-alanine + H2O => L-alanine-D-glutamate-meso-2,6-diaminoheptanedioate + D-Alanine  (periplasm)
   Genes: AAR34199_1
   MetaNetX MNXR95049

16. Tetrapeptide (LalaDgluMdapDala) transport via ABC system (periplasm)
   L-alanine-D-glutamate-meso-2,6-diaminoheptanedioate-D-alanine [periplasm] + ATP [cytosol] + H2O [cytosol] => L-alanine-D-glutamate-meso-2,6-diaminoheptanedioate-D-alanine [cytosol] + ADP [cytosol] + H+ [cytosol] + Phosphate [cytosol]
   Genes: AAR34240_1 or (AAR35995_1 and AAR35996_1)
   MetaNetX MNXR95050

17. Tetrapeptide L,D-carboxypeptidase
   L-alanine-D-glutamate-meso-2,6-diaminoheptanedioate-D-alanine + H2O => L-alanine-D-glutamate-meso-2,6-diaminoheptanedioate + D-Alanine  (cytosol)
   MetaNetX MNXR95049

18. N-Acetyl-D-glucosamine(anhydrous)N-Acetylmuramyl-tetrapeptide L,D-carboxypeptidase (periplasmic)
   N-Acetyl-D-glucosamine(anhydrous)N-Acetylmuramyl-tetrapeptide + H2O => D-Alanine + N-Acetyl-D-glucosamine(anhydrous)N-Acetylmuramyl-tripeptide  (periplasm)
   Genes: AAR34199_1
   MetaNetX MNXR95547

19. GlcNAc-anhMurNAc tetrapeptide transport in via proton symport (periplasm)
   N-Acetyl-D-glucosamine(anhydrous)N-Acetylmuramyl-tetrapeptide [periplasm] + H+ [periplasm] => N-Acetyl-D-glucosamine(anhydrous)N-Acetylmuramyl-tetrapeptide [cytosol] + H+ [cytosol]
   MetaNetX MNXR95549

20. N-Acetyl-D-glucosamine(anhydrous)N-Acetylmuramyl-tetrapeptide amidase
   N-Acetyl-D-glucosamine(anhydrous)N-Acetylmuramyl-tetrapeptide + H2O => L-alanine-D-glutamate-meso-2,6-diaminoheptanedioate-D-alanine + N-Acetyl-D-glucosamine(anhydrous)N-Acetylmuramic acid  (cytosol)
   Genes: AAR34911_1 or AAR35198_2
   MetaNetX MNXR95546

21. N-Acetyl-D-glucosamine(anhydrous)N-Acetylmuramyl-tetrapeptide beta -1,4-N-acetylglucosaminidase
   N-Acetyl-D-glucosamine(anhydrous)N-Acetylmuramyl-tetrapeptide + H2O => N-Acetyl-D-glucosamine + 1,6-anhydrous-N-Acetylmuramyl-tetrapeptide  (cytosol)
   Genes: AAR33932_2 or AAR36008_1 or AAR36646_1
   MetaNetX MNXR95548

22. Anhydrous-N-Acetylmuramyl-tetrapeptide amidase
   1,6-anhydrous-N-Acetylmuramyl-tetrapeptide + H2O => L-alanine-D-glutamate-meso-2,6-diaminoheptanedioate-D-alanine + 1,6-anhydrous-N-Acetylmuramate  (cytosol)
   Genes: AAR34911_1 or AAR35198_2
   MetaNetX MNXR95793

23. Murein D,D-endopeptidase (murein5px4p) (periplasm)
   H2O + Two disacharide linked murein units, pentapeptide crosslinked tetrapeptide (A2pm->D-ala) (middle of chain) => Two linked disacharide pentapeptide and tetrapeptide murein units (uncrosslinked, middle of chain)  (periplasm)
   Genes: AAR34199_1 or AAR35653_1
   MetaNetX MNXR101436

24. Murein D,D-endopeptidase (murein4px4px4p) (periplasm)
   H2O + Three disacharide linked murein units (tetrapeptide crosslinked tetrapeptide (A2pm->D-ala) & tetrapeptide corsslinked tetrapeptide (A2pm->D-ala)) (middle of chain) => Three disacharide linked murein units (tetrapeptide crosslinked tetrapeptide (A2pm->D-ala), one uncrosslinked tetrapaptide) (middle of chain)  (periplasm)
   Genes: AAR34199_1 or AAR35653_1
   MetaNetX MNXR143211

25. Murein lytic transglycosylase (murein4px4p4p) (periplasm)
   Three disacharide linked murein units (tetrapeptide crosslinked tetrapeptide (A2pm->D-ala), one uncrosslinked tetrapaptide) (middle of chain) => N-Acetyl-D-glucosamine(anhydrous)N-Acetylmuramyl-tetrapeptide + Two disacharide linked murein units, tetrapeptide corsslinked tetrapeptide (A2pm->D-ala) (middle of chain)  (periplasm)
   Genes: AAR33634_2 or AAR33839_1 or AAR34337_1 or AAR34858_1 or AAR35203_1 or AAR35748_2
   MetaNetX MNXR143248

26. Murein D,D-endopeptidase (murein4px4p) (periplasm)
   H2O + Two disacharide linked murein units, tetrapeptide corsslinked tetrapeptide (A2pm->D-ala) (middle of chain) => Two linked disacharide tetrapeptide murein units (uncrosslinked, middle of chain)  (periplasm)
   Genes: AAR34199_1 or AAR35653_1
   MetaNetX MNXR143210

27. Murein lytic transglycosylase (murein4p4p) (periplasm)
   Two linked disacharide tetrapeptide murein units (uncrosslinked, middle of chain) => 2 N-Acetyl-D-glucosamine(anhydrous)N-Acetylmuramyl-tetrapeptide  (periplasm)
   Genes: AAR33634_2 or AAR33839_1 or AAR34337_1 or AAR34858_1 or AAR35203_1 or AAR35748_2
   MetaNetX MNXR143245

28. Murein L,D-endopeptidase (murein3px3p) (periplasm)
   H2O + Two disacharide linked murein units, tripeptide crosslinked tripeptide (A2pm->A2pm) (middle of chain) => Two linked disacharide tripeptide murein units (uncrosslinked, middle of chain)  (periplasm)
   Genes: AAR33830_2 or AAR34254_2 or AAR34255_1 or AAR34610_2 or AAR34811_1 or AAR35150_1 or AAR35214_1 or AAR36531_1
   MetaNetX MNXR143242

29. Murein lytic transglycosylase (murein3p3p) (periplasm)
   Two linked disacharide tripeptide murein units (uncrosslinked, middle of chain) => 2 N-Acetyl-D-glucosamine(anhydrous)N-Acetylmuramyl-tripeptide  (periplasm)
   Genes: AAR33634_2 or AAR33839_1 or AAR34337_1 or AAR34858_1 or AAR35203_1 or AAR35748_2
   MetaNetX MNXR143247

30. Murein L,D-endopeptidase (murein5px3p) (periplasm)
   H2O + Two disacharide linked murein units, pentapeptide corsslinked tripeptide (A2pm->A2pm) (middle of chain) => Two linked disacharide pentapeptide and tripeptide murein units (uncrosslinked, middle of chain)  (periplasm)
   Genes: AAR33830_2 or AAR34254_2 or AAR34255_1 or AAR34610_2 or AAR34811_1 or AAR35150_1 or AAR35214_1 or AAR36531_1
   MetaNetX MNXR143243

Subsystem: Murein Recycling